Pathway: Fatty acid biosynthesis - Pseudomonas aeruginosa PAO1
KEGG pathway pae00061
Organism: Pseudomonas aeruginosa PAO1 (Prokaryotes > Bacteria > other Gammaproteobacteria > Pseudomonas)
Derived from the reference map by orthology, which does not show that the pathway is active here.
Class: Metabolism > Lipid metabolism

[Fatty acid biosynthesis, elongation (module M00083, complete in this genome)]
Step 1: Acetyl-[acyl-carrier protein] + Malonyl-[acyl-carrier protein] => Acetoacetyl-[acp]. Acetyl-[acyl-carrier protein] + Malonyl-[acyl-carrier protein] <=> Acetoacetyl-[acp] + CO2 + Acyl-carrier protein (R04355, EC 2.3.1.179, 2.3.1.41). Catalysed by 3-oxoacyl-[acyl-carrier-protein] synthase I: fabB (PA1609), PA0098; 3-oxoacyl-[acyl-carrier-protein] synthase II: fabF1 (PA2965), fabF2 (PA1373).
Step 2: Acetoacetyl-[acp] <=> (3R)-3-Hydroxybutanoyl-[acyl-carrier protein]. (3R)-3-Hydroxybutanoyl-[acyl-carrier protein] + NADP+ <=> Acetoacetyl-[acp] + NADPH + H+ (R04533, EC 1.1.1.100). Catalysed by 3-oxoacyl-[acyl-carrier protein] reductase: PA5524, PA1470, speA (PA4389), fabG (PA2967), PA4786, PA4089, PA0182.
Step 3: (3R)-3-Hydroxybutanoyl-[acyl-carrier protein] <=> But-2-enoyl-[acyl-carrier protein]. (3R)-3-Hydroxybutanoyl-[acyl-carrier protein] <=> But-2-enoyl-[acyl-carrier protein] + H2O (R04428, EC 4.2.1.59). Catalysed by 3-hydroxyacyl-[acyl-carrier protein] dehydratase / trans-2-decenoyl-[acyl-carrier protein] isomerase: fabA (PA1610); 3-hydroxyacyl-[acyl-carrier-protein] dehydratase: fabZ (PA3645).
Step 4: But-2-enoyl-[acyl-carrier protein] <=> Butyryl-[acp]. Butyryl-[acp] + NAD+ <=> But-2-enoyl-[acyl-carrier protein] + NADH + H+ (R04429, EC 1.3.1.9). Catalysed by enoyl-[acyl-carrier protein] reductase I: fabI (PA1806); enoyl-[acyl-carrier protein] reductase / trans-2-enoyl-CoA reductase (NAD+): PA2950. Alternatively: Butyryl-[acp] + NADP+ <=> But-2-enoyl-[acyl-carrier protein] + NADPH + H+ (R04430, EC 1.3.1.10). Catalysed by enoyl-[acyl-carrier protein] reductase I: fabI.
Step 5: Butyryl-[acp] + Malonyl-[acyl-carrier protein] => 3-Oxohexanoyl-[acp]. Butyryl-[acp] + Malonyl-[acyl-carrier protein] <=> 3-Oxohexanoyl-[acp] + CO2 + Acyl-carrier protein (R04952, EC 2.3.1.179, 2.3.1.41). Catalysed by 3-oxoacyl-[acyl-carrier-protein] synthase I: fabB, PA0098; 3-oxoacyl-[acyl-carrier-protein] synthase II: fabF1, fabF2.
Step 6: 3-Oxohexanoyl-[acp] <=> (3R)-3-Hydroxyhexanoyl-[acyl-carrier protein]. (3R)-3-Hydroxyhexanoyl-[acyl-carrier protein] + NADP+ <=> 3-Oxohexanoyl-[acp] + NADPH + H+ (R04953, EC 1.1.1.100). Catalysed by 3-oxoacyl-[acyl-carrier protein] reductase: PA5524, PA1470, speA, fabG, PA4786, PA4089, PA0182.
Step 7: (3R)-3-Hydroxyhexanoyl-[acyl-carrier protein] <=> trans-Hex-2-enoyl-[acp]. (3R)-3-Hydroxyhexanoyl-[acyl-carrier protein] <=> trans-Hex-2-enoyl-[acp] + H2O (R04954, EC 4.2.1.59). Catalysed by 3-hydroxyacyl-[acyl-carrier protein] dehydratase / trans-2-decenoyl-[acyl-carrier protein] isomerase: fabA; 3-hydroxyacyl-[acyl-carrier-protein] dehydratase: fabZ.
Step 8: trans-Hex-2-enoyl-[acp] <=> Hexanoyl-[acp]. Hexanoyl-[acp] + NAD+ <=> trans-Hex-2-enoyl-[acp] + NADH + H+ (R04955, EC 1.3.1.9). Catalysed by enoyl-[acyl-carrier protein] reductase I: fabI; enoyl-[acyl-carrier protein] reductase / trans-2-enoyl-CoA reductase (NAD+): PA2950. Alternatively: Hexanoyl-[acp] + NADP+ <=> trans-Hex-2-enoyl-[acp] + NADPH + H+ (R04956, EC 1.3.1.10). Catalysed by enoyl-[acyl-carrier protein] reductase I: fabI.
Step 9: Hexanoyl-[acp] + Malonyl-[acyl-carrier protein] => 3-Oxooctanoyl-[acp]. Hexanoyl-[acp] + Malonyl-[acyl-carrier protein] <=> 3-Oxooctanoyl-[acp] + CO2 + Acyl-carrier protein (R04957, EC 2.3.1.179, 2.3.1.41). Catalysed by 3-oxoacyl-[acyl-carrier-protein] synthase I: fabB, PA0098; 3-oxoacyl-[acyl-carrier-protein] synthase II: fabF1, fabF2.
Step 10: 3-Oxooctanoyl-[acp] <=> (3R)-3-Hydroxyoctanoyl-[acyl-carrier protein]. (3R)-3-Hydroxyoctanoyl-[acyl-carrier protein] + NADP+ <=> 3-Oxooctanoyl-[acp] + NADPH + H+ (R04536, EC 1.1.1.100). Catalysed by 3-oxoacyl-[acyl-carrier protein] reductase: PA5524, PA1470, speA, fabG, PA4786, PA4089, PA0182.
Step 11: (3R)-3-Hydroxyoctanoyl-[acyl-carrier protein] <=> trans-Oct-2-enoyl-[acp]. (3R)-3-Hydroxyoctanoyl-[acyl-carrier protein] <=> trans-Oct-2-enoyl-[acp] + H2O (R04537, EC 4.2.1.59). Catalysed by 3-hydroxyacyl-[acyl-carrier protein] dehydratase / trans-2-decenoyl-[acyl-carrier protein] isomerase: fabA; 3-hydroxyacyl-[acyl-carrier-protein] dehydratase: fabZ.
Step 12: trans-Oct-2-enoyl-[acp] <=> Octanoyl-[acp]. Octanoyl-[acp] + NAD+ <=> trans-Oct-2-enoyl-[acp] + NADH + H+ (R04958, EC 1.3.1.9). Catalysed by enoyl-[acyl-carrier protein] reductase I: fabI; enoyl-[acyl-carrier protein] reductase / trans-2-enoyl-CoA reductase (NAD+): PA2950. Alternatively: Octanoyl-[acp] + NADP+ <=> trans-Oct-2-enoyl-[acp] + NADPH + H+ (R04959, EC 1.3.1.10). Catalysed by enoyl-[acyl-carrier protein] reductase I: fabI.
Step 13: Octanoyl-[acp] + Malonyl-[acyl-carrier protein] => 3-Oxodecanoyl-[acp]. Octanoyl-[acp] + Malonyl-[acyl-carrier protein] <=> 3-Oxodecanoyl-[acp] + CO2 + Acyl-carrier protein (R04960, EC 2.3.1.179, 2.3.1.41). Catalysed by 3-oxoacyl-[acyl-carrier-protein] synthase I: fabB, PA0098; 3-oxoacyl-[acyl-carrier-protein] synthase II: fabF1, fabF2.
Step 14: 3-Oxodecanoyl-[acp] <=> (3R)-3-Hydroxydecanoyl-[acyl-carrier protein]. (3R)-3-Hydroxydecanoyl-[acyl-carrier protein] + NADP+ <=> 3-Oxodecanoyl-[acp] + NADPH (R04534, EC 1.1.1.100). Catalysed by 3-oxoacyl-[acyl-carrier protein] reductase: PA5524, PA1470, speA, fabG, PA4786, PA4089, PA0182.
Step 15: (3R)-3-Hydroxydecanoyl-[acyl-carrier protein] <=> trans-Dec-2-enoyl-[acp]. (3R)-3-Hydroxydecanoyl-[acyl-carrier protein] <=> trans-Dec-2-enoyl-[acp] + H2O (R04535, EC 4.2.1.59). Catalysed by 3-hydroxyacyl-[acyl-carrier protein] dehydratase / trans-2-decenoyl-[acyl-carrier protein] isomerase: fabA; 3-hydroxyacyl-[acyl-carrier-protein] dehydratase: fabZ.
Step 16: trans-Dec-2-enoyl-[acp] <=> Decanoyl-[acp]. Decanoyl-[acp] + NAD+ <=> trans-Dec-2-enoyl-[acp] + NADH + H+ (R04961, EC 1.3.1.9). Catalysed by enoyl-[acyl-carrier protein] reductase I: fabI; enoyl-[acyl-carrier protein] reductase / trans-2-enoyl-CoA reductase (NAD+): PA2950. Alternatively: Decanoyl-[acp] + NADP+ <=> trans-Dec-2-enoyl-[acp] + NADPH + H+ (R04962, EC 1.3.1.10). Catalysed by enoyl-[acyl-carrier protein] reductase I: fabI.
Step 17: Decanoyl-[acp] + Malonyl-[acyl-carrier protein] => 3-Oxododecanoyl-[acp]. Decanoyl-[acp] + Malonyl-[acyl-carrier protein] <=> 3-Oxododecanoyl-[acp] + CO2 + Acyl-carrier protein (R04963, EC 2.3.1.179, 2.3.1.41). Catalysed by 3-oxoacyl-[acyl-carrier-protein] synthase I: fabB, PA0098; 3-oxoacyl-[acyl-carrier-protein] synthase II: fabF1, fabF2.
Step 18: 3-Oxododecanoyl-[acp] <=> (3R)-3-Hydroxydodecanoyl-[acyl-carrier protein]. (3R)-3-Hydroxydodecanoyl-[acyl-carrier protein] + NADP+ <=> 3-Oxododecanoyl-[acp] + NADPH + H+ (R04964, EC 1.1.1.100). Catalysed by 3-oxoacyl-[acyl-carrier protein] reductase: PA5524, PA1470, speA, fabG, PA4786, PA4089, PA0182.
Step 19: (3R)-3-Hydroxydodecanoyl-[acyl-carrier protein] <=> trans-Dodec-2-enoyl-[acp]. (3R)-3-Hydroxydodecanoyl-[acyl-carrier protein] <=> trans-Dodec-2-enoyl-[acp] + H2O (R04965, EC 4.2.1.59). Catalysed by 3-hydroxyacyl-[acyl-carrier protein] dehydratase / trans-2-decenoyl-[acyl-carrier protein] isomerase: fabA; 3-hydroxyacyl-[acyl-carrier-protein] dehydratase: fabZ.
Step 20: trans-Dodec-2-enoyl-[acp] <=> Dodecanoyl-[acyl-carrier protein]. Dodecanoyl-[acyl-carrier protein] + NAD+ <=> trans-Dodec-2-enoyl-[acp] + NADH + H+ (R04724, EC 1.3.1.9). Catalysed by enoyl-[acyl-carrier protein] reductase I: fabI; enoyl-[acyl-carrier protein] reductase / trans-2-enoyl-CoA reductase (NAD+): PA2950. Alternatively: Dodecanoyl-[acyl-carrier protein] + NADP+ <=> trans-Dodec-2-enoyl-[acp] + NADPH + H+ (R04725, EC 1.3.1.10). Catalysed by enoyl-[acyl-carrier protein] reductase I: fabI.
Step 21: Dodecanoyl-[acyl-carrier protein] + Malonyl-[acyl-carrier protein] => 3-Oxotetradecanoyl-[acp]. Dodecanoyl-[acyl-carrier protein] + Malonyl-[acyl-carrier protein] <=> 3-Oxotetradecanoyl-[acp] + CO2 + Acyl-carrier protein (R04726, EC 2.3.1.179, 2.3.1.41). Catalysed by 3-oxoacyl-[acyl-carrier-protein] synthase I: fabB, PA0098; 3-oxoacyl-[acyl-carrier-protein] synthase II: fabF1, fabF2.
Step 22: 3-Oxotetradecanoyl-[acp] <=> (3R)-3-Hydroxytetradecanoyl-[acyl-carrier protein]. (3R)-3-Hydroxytetradecanoyl-[acyl-carrier protein] + NADP+ <=> 3-Oxotetradecanoyl-[acp] + NADPH + H+ (R04566, EC 1.1.1.100). Catalysed by 3-oxoacyl-[acyl-carrier protein] reductase: PA5524, PA1470, speA, fabG, PA4786, PA4089, PA0182.
Step 23: (3R)-3-Hydroxytetradecanoyl-[acyl-carrier protein] <=> trans-Tetradec-2-enoyl-[acp]. (3R)-3-Hydroxytetradecanoyl-[acyl-carrier protein] <=> trans-Tetradec-2-enoyl-[acp] + H2O (R04568, EC 4.2.1.59). Catalysed by 3-hydroxyacyl-[acyl-carrier protein] dehydratase / trans-2-decenoyl-[acyl-carrier protein] isomerase: fabA; 3-hydroxyacyl-[acyl-carrier-protein] dehydratase: fabZ.
Step 24: trans-Tetradec-2-enoyl-[acp] <=> Tetradecanoyl-[acp]. Tetradecanoyl-[acp] + NAD+ <=> trans-Tetradec-2-enoyl-[acp] + NADH + H+ (R04966, EC 1.3.1.9). Catalysed by enoyl-[acyl-carrier protein] reductase I: fabI; enoyl-[acyl-carrier protein] reductase / trans-2-enoyl-CoA reductase (NAD+): PA2950. Alternatively: Tetradecanoyl-[acp] + NADP+ <=> trans-Tetradec-2-enoyl-[acp] + NADPH + H+ (R04967, EC 1.3.1.10). Catalysed by enoyl-[acyl-carrier protein] reductase I: fabI.
Step 25: Tetradecanoyl-[acp] + Malonyl-[acyl-carrier protein] => 3-Oxohexadecanoyl-[acp]. Tetradecanoyl-[acp] + Malonyl-[acyl-carrier protein] <=> 3-Oxohexadecanoyl-[acp] + CO2 + Acyl-carrier protein (R04968, EC 2.3.1.179, 2.3.1.41). Catalysed by 3-oxoacyl-[acyl-carrier-protein] synthase I: fabB, PA0098; 3-oxoacyl-[acyl-carrier-protein] synthase II: fabF1, fabF2.
Step 26: 3-Oxohexadecanoyl-[acp] <=> (3R)-3-Hydroxypalmitoyl-[acyl-carrier protein]. (3R)-3-Hydroxypalmitoyl-[acyl-carrier protein] + NADP+ <=> 3-Oxohexadecanoyl-[acp] + NADPH + H+ (R04543, EC 1.1.1.100). Catalysed by 3-oxoacyl-[acyl-carrier protein] reductase: PA5524, PA1470, speA, fabG, PA4786, PA4089, PA0182.
Step 27: (3R)-3-Hydroxypalmitoyl-[acyl-carrier protein] <=> trans-Hexadec-2-enoyl-[acp]. (3R)-3-Hydroxypalmitoyl-[acyl-carrier protein] <=> trans-Hexadec-2-enoyl-[acp] + H2O (R04544, EC 4.2.1.59). Catalysed by 3-hydroxyacyl-[acyl-carrier protein] dehydratase / trans-2-decenoyl-[acyl-carrier protein] isomerase: fabA; 3-hydroxyacyl-[acyl-carrier-protein] dehydratase: fabZ.
Step 28: trans-Hexadec-2-enoyl-[acp] <=> Hexadecanoyl-[acp]. Hexadecanoyl-[acp] + NAD+ <=> trans-Hexadec-2-enoyl-[acp] + NADH + H+ (R04969, EC 1.3.1.9). Catalysed by enoyl-[acyl-carrier protein] reductase I: fabI; enoyl-[acyl-carrier protein] reductase / trans-2-enoyl-CoA reductase (NAD+): PA2950. Alternatively: Hexadecanoyl-[acp] + NADP+ <=> trans-Hexadec-2-enoyl-[acp] + NADPH + H+ (R04970, EC 1.3.1.10). Catalysed by enoyl-[acyl-carrier protein] reductase I: fabI.

[Fatty acid biosynthesis, initiation (module M00082, complete in this genome)]
Step 1: Acetyl-CoA <=> Malonyl-CoA. ATP + Acetyl-CoA + HCO3- <=> ADP + Orthophosphate + Malonyl-CoA (R00742, EC 6.4.1.2). Catalysed by acetyl-CoA carboxylase, biotin carboxylase subunit: accC (PA4848), PA0494; acetyl-CoA carboxylase carboxyl transferase subunit alpha: accA (PA3639); acetyl-CoA carboxylase carboxyl transferase subunit beta: accD (PA3112); acetyl-CoA carboxylase biotin carboxyl carrier protein: accB (PA4847), PA0493.
Step 2: Malonyl-CoA => Malonyl-[acyl-carrier protein]. Malonyl-CoA + Acyl-carrier protein <=> CoA + Malonyl-[acyl-carrier protein] (R01626, EC 2.3.1.39). Catalysed by [acyl-carrier-protein] S-malonyltransferase: fabD (PA2968).
Step 3: From the substrate of step 1: Acetyl-CoA => Acetyl-[acyl-carrier protein]. Reaction R01624. No gene is listed for this step.
Step 4: Acetyl-[acyl-carrier protein] + Malonyl-[acyl-carrier protein] => Acetoacetyl-[acp]. Reaction R04355 (fabB, PA0098, fabF1, fabF2), as in step 1 of module M00083.
Alternative to steps 3-4: Acetyl-CoA + Malonyl-[acyl-carrier protein] => Acetoacetyl-[acp]. Acetyl-CoA + Malonyl-[acyl-carrier protein] <=> Acetoacetyl-[acp] + CoA + CO2 (R10707, EC 2.3.1.180). Catalysed by 3-oxoacyl-[acyl-carrier-protein] synthase III: fabH2 (PA3333); acetoacetyl-[acyl-carrier protein] synthase: PA5174.

[Further reactions]
Hexadecanoic acid => Palmitoyl-CoA. ATP + Hexadecanoic acid + CoA <=> AMP + Palmitoyl-CoA + Diphosphate (R01280, EC 6.2.1.3). Catalysed by long-chain-fatty-acid---CoA ligase: fadD1 (PA3299), fadD2 (PA3300), PA1617.
Acyl-[acyl-carrier protein] + Malonyl-[acyl-carrier protein] => 3-Oxoacyl-[acyl-carrier protein]. Acyl-[acyl-carrier protein] + Malonyl-[acyl-carrier protein] <=> 3-Oxoacyl-[acyl-carrier protein] + CO2 + Acyl-carrier protein (R02768, EC 2.3.1.179, 2.3.1.41). Catalysed by 3-oxoacyl-[acyl-carrier-protein] synthase I: fabB, PA0098; 3-oxoacyl-[acyl-carrier-protein] synthase II: fabF1, fabF2.
3-Oxoacyl-[acyl-carrier protein] <=> (3R)-3-Hydroxyacyl-[acyl-carrier protein]. (3R)-3-Hydroxyacyl-[acyl-carrier protein] + NADP+ <=> 3-Oxoacyl-[acyl-carrier protein] + NADPH + H+ (R02767, EC 1.1.1.100). Catalysed by 3-oxoacyl-[acyl-carrier protein] reductase: PA5524, PA1470, speA, fabG, PA4786, PA4089, PA0182.
(3R)-3-Hydroxyacyl-[acyl-carrier protein] <=> trans-2,3-Dehydroacyl-[acyl-carrier protein]. (3R)-3-Hydroxyacyl-[acyl-carrier protein] <=> trans-2,3-Dehydroacyl-[acyl-carrier protein] + H2O (R10208, EC 4.2.1.59). Catalysed by 3-hydroxyacyl-[acyl-carrier protein] dehydratase / trans-2-decenoyl-[acyl-carrier protein] isomerase: fabA; 3-hydroxyacyl-[acyl-carrier-protein] dehydratase: fabZ.
trans-2,3-Dehydroacyl-[acyl-carrier protein] <=> Acyl-[acyl-carrier protein]. Acyl-[acyl-carrier protein] + NAD+ <=> trans-2,3-Dehydroacyl-[acyl-carrier protein] + NADH + H+ (R01403, EC 1.3.1.9). Catalysed by enoyl-[acyl-carrier protein] reductase I: fabI; enoyl-[acyl-carrier protein] reductase / trans-2-enoyl-CoA reductase (NAD+): PA2950.
trans-2,3-Dehydroacyl-[acyl-carrier protein] <=> Acyl-[acyl-carrier protein]. Acyl-[acyl-carrier protein] + NADP+ <=> trans-2,3-Dehydroacyl-[acyl-carrier protein] + NADPH + H+ (R01404, EC 1.3.1.10). Catalysed by enoyl-[acyl-carrier protein] reductase I: fabI.
Hexadecanoyl-[acp] + Malonyl-[acyl-carrier protein] => 3-Oxostearoyl-[acp]. Hexadecanoyl-[acp] + Malonyl-[acyl-carrier protein] <=> 3-Oxostearoyl-[acp] + Acyl-carrier protein + CO2 (R07762, EC 2.3.1.179, 2.3.1.41). Catalysed by 3-oxoacyl-[acyl-carrier-protein] synthase I: fabB, PA0098; 3-oxoacyl-[acyl-carrier-protein] synthase II: fabF1, fabF2.
3-Oxostearoyl-[acp] <=> (3R)-3-Hydroxyoctadecanoyl-[acyl-carrier protein]. 3-Oxostearoyl-[acp] + NADPH + H+ <=> (3R)-3-Hydroxyoctadecanoyl-[acyl-carrier protein] + NADP+ (R07763, EC 1.1.1.100). Catalysed by 3-oxoacyl-[acyl-carrier protein] reductase: PA5524, PA1470, speA, fabG, PA4786, PA4089, PA0182.
(3R)-3-Hydroxyoctadecanoyl-[acyl-carrier protein] <=> (2E)-Octadecenoyl-[acp]. (3R)-3-Hydroxyoctadecanoyl-[acyl-carrier protein] <=> (2E)-Octadecenoyl-[acp] + H2O (R07764, EC 2.3.1.-, 4.2.1.-). Catalysed by 3-hydroxyacyl-[acyl-carrier-protein] dehydratase: fabZ.
(2E)-Octadecenoyl-[acp] <=> Octadecanoyl-[acyl-carrier protein]. (2E)-Octadecenoyl-[acp] + NADH + H+ <=> Octadecanoyl-[acyl-carrier protein] + NAD+ (R07765, EC 1.3.1.9). Catalysed by enoyl-[acyl-carrier protein] reductase I: fabI.
trans-Dec-2-enoyl-[acp] <=> cis-Dec-3-enoyl-[acp] (R07639, EC 5.3.3.14). Catalysed by 3-hydroxyacyl-[acyl-carrier protein] dehydratase / trans-2-decenoyl-[acyl-carrier protein] isomerase: fabA.
Long-chain fatty acid => Long-chain acyl-CoA. ATP + Long-chain fatty acid + CoA <=> AMP + Diphosphate + Long-chain acyl-CoA (R00390, EC 6.2.1.3). Catalysed by long-chain-fatty-acid---CoA ligase: fadD1, fadD2, PA1617.

[Other genes on the map]
acpP (PA2966): acyl carrier protein [K02078]
PA3334: acyl carrier protein [K02078]
PA1869: acyl carrier protein [K02078]

[Modules complete in this genome]
beta-Oxidation, acyl-CoA synthesis (M00086)
Fatty acid biosynthesis, initiation (M00082)
Fatty acid biosynthesis, elongation (M00083)
